2702.329 (emmamglass/bacterialvaginosis_interactions): Glycine, serine and threonine metabolism
Organism: Gardnerella vaginalis
11 reactions and 12 genes.
The model file names no subsystems; reactions are grouped by the subsystem or pathway that their identifiers have in BiGG, VMH, KEGG or MetaCyc, so a group may be only a fragment of its pathway.
Identifiers like gvg:HMPREF0421_20795 are KEGG genes, often of other species, which seem to stand in for this genome's matching genes.

1. L-O-Phosphoserine phosphohydrolase, EC 3.1.3.3
   phosphoserine + H2O -> L-Serine + Phosphate  (cytosol)
   Genes: gvg:HMPREF0421_20795

2. L-Serine Ammonia-Lyase, EC 4.2.1.13, 4.3.1.17, 4.3.1.19
   L-Serine -> NH3 + Pyruvate  (cytosol)
   Genes: gvg:HMPREF0421_20456

3. L-Serine Hydro-Lyase [Adding 1-C-(Indol-3-Yl)Glycerol 3-Phosphate; L-Tryptophan And Glyceraldehyde-3-Phosphate-Forming], EC 4.2.1.20
   Indoleglycerol phosphate + L-Serine <-> H2O + L-Tryptophan + Glyceraldehyde3-phosphate  (cytosol)

4. Creatine amidinohydrolase, EC 3.5.3.3
   Creatine + H2O -> Urea + Sarcosine  (cytosol)
   Genes: bph:Bphy_6284

5. R09800, EC 3.5.4.44
   Ectoine + H2O <-> (2S)-2-acetamido-4-aminobutanoate  (cytosol)
   Genes: rsq:Rsph17025_3177

6. ATP:L-homoserine O-phosphotransferase, EC 2.7.1.39
   L-Homoserine + ATP -> O-Phospho-L-homoserine + ADP + H+  (cytosol)
   Genes: gvh:HMPREF9231_1047 or gvh:HMPREF9231_1240

7. O-Phospho-L-homoserine phospho-lyase (adding water), EC 4.2.3.1, 4.2.99.2
   H2O + O-Phospho-L-homoserine -> L-Threonine + Phosphate  (cytosol)
   Genes: gvh:HMPREF9231_0704

8. Aspartate Kinase, EC 2.7.2.4
   ATP + L-Aspartate <-> ADP + 4-Phospho-L-aspartate  (cytosol)
   Genes: gvg:HMPREF0421_20042 or blo:BL0493

9. Aspartate-Semialdehyde Dehydrogenase, EC 1.2.1.11
   4-Phospho-L-aspartate + NADPH + H+ <-> L-Aspartate4-semialdehyde + NADP + Phosphate  (cytosol)
   Genes: kci:CKCE_0405 or gvg:HMPREF0421_20040

10. Homoserine Dehydrogenase, EC 1.1.1.3
   NAD + L-Homoserine <-> NADH + H+ + L-Aspartate4-semialdehyde  (cytosol)
   Genes: gvg:HMPREF0421_20315

11. Homoserine Dehydrogenase, EC 1.1.1.3
   NADP + L-Homoserine <-> NADPH + H+ + L-Aspartate4-semialdehyde  (cytosol)
   Genes: gvg:HMPREF0421_20315